Fatty acid synthesis in Bacillus subtilis subsp subtilis 6051 HGW (part 2 of 2)
Subsystem of AGORA2 Bacillus subtilis subsp subtilis 6051 HGW, a genome-scale metabolic model of Bacillus subtilis subsp subtilis 6051 HGW, version 2.01. It holds 144 reactions and 16 genes.

reaction | equation | compartment | EC | gene rule | PMID
enoyl-[acyl-carrier-protein] reductase (NADPH) (n-C12:0) | proton + Nicotinamide adenine dinucleotide phosphate - reduced + trans-Dodec-2-enoyl-[acyl-carrier protein] → Dodecanoyl-ACP (n-C12:0ACP) + Nicotinamide adenine dinucleotide phosphate | cytosol | 1.3.1.10 | BSU6051_RS04655 | -
12mttritec2eACP[c][e]:nad[c]P+ oxidoreductase (A-specific) | 12-methyl-trans-tridec-2-enoyl-ACP + proton + Nicotinamide adenine dinucleotide phosphate - reduced → 12-methyl-tridecanoyl-ACP + Nicotinamide adenine dinucleotide phosphate | cytosol | 1.3.1.10 | BSU6051_RS04655 | -
12-methyl-tridecanoyl-ACPmalonyl-[acyl-carrier-protein] C-acyltransferase (decarboxylating) | 12-methyl-tridecanoyl-ACP + proton + Malonyl-[acyl-carrier protein] → 14-methyl-3-oxo-pentadecanoyl-ACP + acyl carrier protein + Carbon dioxide | cytosol | 2.3.1.41 | BSU6051_RS06085 and BSU6051_RS06090 | -
14-methyl-3-oxo-pentadecanoyl-ACPNADP+ oxidoreductase | 14-methyl-3-oxo-pentadecanoyl-ACP + proton + Nicotinamide adenine dinucleotide phosphate - reduced ⇌ 14-methyl-3-hydroxy-pentadecanoyl-ACP + Nicotinamide adenine dinucleotide phosphate | cytosol | 1.1.1.100 | BSU6051_RS19475 or BSU6051_RS09750 or BSU6051_RS15180 or BSU6051_RS08430 | -
12-methyl-trans-tridec-2-enoyl-ACPNAD+ oxidoreductase (A-specific) | 12-methyl-trans-tridec-2-enoyl-ACP + proton + Nicotinamide adenine dinucleotide - reduced → 12-methyl-tridecanoyl-ACP + Nicotinamide adenine dinucleotide | cytosol | 1.3.1.9 | BSU6051_RS06285 | -
enoyl-[acyl-carrier-protein] reductase (NADH) (n-C14:0) | proton + Nicotinamide adenine dinucleotide - reduced + trans-Tetradec-2-enoyl-[acyl-carrier protein] → Myristoyl-ACP (n-C14:0ACP) + Nicotinamide adenine dinucleotide | cytosol | 1.3.1.9 | BSU6051_RS06285 | -
3-oxoacyl-[acyl-carrier-protein] synthase (n-C16:0) | proton + Malonyl-[acyl-carrier protein] + Myristoyl-ACP (n-C14:0ACP) → 3-Oxohexadecanoyl-[acyl-carrier protein] + acyl carrier protein + Carbon dioxide | cytosol | 2.3.1.41 | BSU6051_RS06085 and BSU6051_RS06090 | -
3-oxoacyl-[acyl-carrier-protein] reductase (n-C16:0) | 3-Oxohexadecanoyl-[acyl-carrier protein] + proton + Nicotinamide adenine dinucleotide phosphate - reduced ⇌ R-3-hydroxypalmitoyl-[acyl-carrier protein] + Nicotinamide adenine dinucleotide phosphate | cytosol | 1.1.1.100 | BSU6051_RS15180 or BSU6051_RS08430 or BSU6051_RS19475 or BSU6051_RS09750 | -
enoyl-[acyl-carrier-protein] reductase (NADPH) (n-C14:0) | proton + Nicotinamide adenine dinucleotide phosphate - reduced + trans-Tetradec-2-enoyl-[acyl-carrier protein] → Myristoyl-ACP (n-C14:0ACP) + Nicotinamide adenine dinucleotide phosphate | cytosol | 1.3.1.10 | BSU6051_RS04655 | -
14mtpentdec2eACP[c][e]:nad[c]P+ oxidoreductase (A-specific) | 14-methyl-trans-pentadec-2-enoyl-ACP + proton + Nicotinamide adenine dinucleotide phosphate - reduced → 14-methyl-pentadecanoyl-ACP + Nicotinamide adenine dinucleotide phosphate | cytosol | 1.3.1.10 | BSU6051_RS04655 | -
14-methyl-trans-pentadec-2-enoyl-ACPNAD+ oxidoreductase (A-specific) | 14-methyl-trans-pentadec-2-enoyl-ACP + proton + Nicotinamide adenine dinucleotide - reduced → 14-methyl-pentadecanoyl-ACP + Nicotinamide adenine dinucleotide | cytosol | 1.3.1.9 | BSU6051_RS06285 | -
enoyl-[acyl-carrier-protein] reductase (NADH) (n-C16:0) | proton + Nicotinamide adenine dinucleotide - reduced + trans-Hexadec-2-enoyl-[acyl-carrier protein] → Nicotinamide adenine dinucleotide + Palmitoyl-ACP (n-C16:0ACP) | cytosol | 1.3.1.9 | BSU6051_RS06285 | -
3-oxoacyl-[acyl-carrier-protein] synthase (n-C18:0) | proton + Malonyl-[acyl-carrier protein] + Palmitoyl-ACP (n-C16:0ACP) → 3-Oxooctadecanoyl-[acyl-carrier protein] + acyl carrier protein + Carbon dioxide | cytosol | 2.3.1.41 | BSU6051_RS06090 and BSU6051_RS06085 | -
3-oxoacyl-[acyl-carrier-protein] reductase (n-C18:0) | 3-Oxooctadecanoyl-[acyl-carrier protein] + proton + Nicotinamide adenine dinucleotide phosphate - reduced ⇌ (R)-3-Hydroxyoctadecanoyl-[acyl-carrier protein] + Nicotinamide adenine dinucleotide phosphate | cytosol | 1.1.1.100 | BSU6051_RS15180 or BSU6051_RS08430 or BSU6051_RS19475 or BSU6051_RS09750 | -
enoyl-[acyl-carrier-protein] reductase (NADPH) (n-C16:0) | proton + Nicotinamide adenine dinucleotide phosphate - reduced + trans-Hexadec-2-enoyl-[acyl-carrier protein] → Nicotinamide adenine dinucleotide phosphate + Palmitoyl-ACP (n-C16:0ACP) | cytosol | 1.3.1.10 | BSU6051_RS04655 | -
enoyl-[acyl-carrier-protein] reductase (NADH) (n-C18:0) | proton + Nicotinamide adenine dinucleotide - reduced + trans-octadec-2-enoyl-[acyl-carrier protein] → Nicotinamide adenine dinucleotide + Octadecanoyl-ACP (n-C18:0ACP) | cytosol | 1.3.1.9 | BSU6051_RS06285 | -
enoyl-[acyl-carrier-protein] reductase (NADPH) (n-C18:0) | proton + Nicotinamide adenine dinucleotide phosphate - reduced + trans-octadec-2-enoyl-[acyl-carrier protein] → Nicotinamide adenine dinucleotide phosphate + Octadecanoyl-ACP (n-C18:0ACP) | cytosol | 1.3.1.10 | BSU6051_RS04655 | -
enoyl-[acyl-carrier-protein] reductase (NADH) (n-C4:0) | But-2-enoyl-[acyl-carrier protein] + proton + Nicotinamide adenine dinucleotide - reduced → Butyryl-ACP (n-C4:0ACP) + Nicotinamide adenine dinucleotide | cytosol | 1.3.1.9 | BSU6051_RS06285 | -
3-oxoacyl-[acyl-carrier-protein] synthase (n-C6:0) | Butyryl-ACP (n-C4:0ACP) + proton + Malonyl-[acyl-carrier protein] → 3-Oxohexanoyl-[acyl-carrier protein] + acyl carrier protein + Carbon dioxide | cytosol | 2.3.1.41 | BSU6051_RS06085 and BSU6051_RS06090 | -
3-oxoacyl-[acyl-carrier-protein] reductase (n-C6:0) | 3-Oxohexanoyl-[acyl-carrier protein] + proton + Nicotinamide adenine dinucleotide phosphate - reduced ⇌ (R)-3-Hydroxyhexanoyl-[acyl-carrier protein] + Nicotinamide adenine dinucleotide phosphate | cytosol | 1.1.1.100 | BSU6051_RS09750 or BSU6051_RS19475 or BSU6051_RS08430 or BSU6051_RS15180 | -
enoyl-[acyl-carrier-protein] reductase (NADPH) (n-C4:0) | But-2-enoyl-[acyl-carrier protein] + proton + Nicotinamide adenine dinucleotide phosphate - reduced → Butyryl-ACP (n-C4:0ACP) + Nicotinamide adenine dinucleotide phosphate | cytosol | 1.3.1.10 | BSU6051_RS04655 | -
4mtpent2eACP[c][e]:nad[c]P+ oxidoreductase (A-specific) | 4-methyl-trans-pent-2-enoyl-ACP + proton + Nicotinamide adenine dinucleotide phosphate - reduced → 4-methyl-pentanoyl-ACP + Nicotinamide adenine dinucleotide phosphate | cytosol | 1.3.1.10 | BSU6051_RS04655 | -
4-methyl-pentanoyl-ACPmalonyl-[acyl-carrier-protein] C-acyltransferase (decarboxylating) | 4-methyl-pentanoyl-ACP + proton + Malonyl-[acyl-carrier protein] → 6-methyl-3-oxo-heptanoyl-ACP + acyl carrier protein + Carbon dioxide | cytosol | 2.3.1.41 | BSU6051_RS06090 and BSU6051_RS06085 | -
6-methyl-3-oxo-heptanoyl-ACPNADP+ oxidoreductase | 6-methyl-3-oxo-heptanoyl-ACP + proton + Nicotinamide adenine dinucleotide phosphate - reduced ⇌ 6-methyl-3-hydroxy-heptanoyl-ACP + Nicotinamide adenine dinucleotide phosphate | cytosol | 1.1.1.100 | BSU6051_RS09750 or BSU6051_RS19475 or BSU6051_RS08430 or BSU6051_RS15180 | -
4-methyl-trans-pent-2-enoyl-ACPNAD+ oxidoreductase (A-specific) | 4-methyl-trans-pent-2-enoyl-ACP + proton + Nicotinamide adenine dinucleotide - reduced → 4-methyl-pentanoyl-ACP + Nicotinamide adenine dinucleotide | cytosol | 1.3.1.9 | BSU6051_RS06285 | -
enoyl-[acyl-carrier-protein] reductase (NADH) (n-C6:0) | proton + Nicotinamide adenine dinucleotide - reduced + trans-Hex-2-enoyl-[acyl-carrier protein] → Hexanoyl-ACP (n-C6:0ACP) + Nicotinamide adenine dinucleotide | cytosol | 1.3.1.9 | BSU6051_RS06285 | -
3-oxoacyl-[acyl-carrier-protein] synthase (n-C8:0) | proton + Hexanoyl-ACP (n-C6:0ACP) + Malonyl-[acyl-carrier protein] → 3-Oxooctanoyl-[acyl-carrier protein] + acyl carrier protein + Carbon dioxide | cytosol | 2.3.1.41 | BSU6051_RS06090 and BSU6051_RS06085 | -
3-oxoacyl-[acyl-carrier-protein] reductase (n-C8:0) | 3-Oxooctanoyl-[acyl-carrier protein] + proton + Nicotinamide adenine dinucleotide phosphate - reduced ⇌ (R)-3-Hydroxyoctanoyl-[acyl-carrier protein] + Nicotinamide adenine dinucleotide phosphate | cytosol | 1.1.1.100 | BSU6051_RS09750 or BSU6051_RS19475 or BSU6051_RS08430 or BSU6051_RS15180 | -
enoyl-[acyl-carrier-protein] reductase (NADPH) (n-C6:0) | proton + Nicotinamide adenine dinucleotide phosphate - reduced + trans-Hex-2-enoyl-[acyl-carrier protein] → Hexanoyl-ACP (n-C6:0ACP) + Nicotinamide adenine dinucleotide phosphate | cytosol | 1.3.1.10 | BSU6051_RS04655 | -
6mthept2eACP[c][e]:nad[c]P+ oxidoreductase (A-specific) | 6-methyl-trans-hept-2-enoyl-ACP + proton + Nicotinamide adenine dinucleotide phosphate - reduced → 6-methyl-heptanoyl-ACP + Nicotinamide adenine dinucleotide phosphate | cytosol | 1.3.1.10 | BSU6051_RS04655 | -
6-methyl-heptanoyl-ACPmalonyl-[acyl-carrier-protein] C-acyltransferase (decarboxylating) | 6-methyl-heptanoyl-ACP + proton + Malonyl-[acyl-carrier protein] → 8-methyl-3-oxo-nonanoyl-ACP + acyl carrier protein + Carbon dioxide | cytosol | 2.3.1.41 | BSU6051_RS06085 and BSU6051_RS06090 | -
8-methyl-3-oxo-nonanoyl-ACPNADP+ oxidoreductase | 8-methyl-3-oxo-nonanoyl-ACP + proton + Nicotinamide adenine dinucleotide phosphate - reduced ⇌ 8-methyl-3-hydroxy-nonanoyl-ACP + Nicotinamide adenine dinucleotide phosphate | cytosol | 1.1.1.100 | BSU6051_RS15180 or BSU6051_RS08430 or BSU6051_RS19475 or BSU6051_RS09750 | -
6-methyl-trans-hept-2-enoyl-ACPNAD+ oxidoreductase (A-specific) | 6-methyl-trans-hept-2-enoyl-ACP + proton + Nicotinamide adenine dinucleotide - reduced → 6-methyl-heptanoyl-ACP + Nicotinamide adenine dinucleotide | cytosol | 1.3.1.9 | BSU6051_RS06285 | -
enoyl-[acyl-carrier-protein] reductase (NADH) (n-C8:0) | proton + Nicotinamide adenine dinucleotide - reduced + trans-Oct-2-enoyl-[acyl-carrier protein] → Nicotinamide adenine dinucleotide + Octanoyl-ACP (n-C8:0ACP) | cytosol | 1.3.1.9 | BSU6051_RS06285 | -
3-oxoacyl-[acyl-carrier-protein] synthase (n-C10:0) | proton + Malonyl-[acyl-carrier protein] + Octanoyl-ACP (n-C8:0ACP) → 3-Oxodecanoyl-[acyl-carrier protein] + acyl carrier protein + Carbon dioxide | cytosol | 2.3.1.41 | BSU6051_RS06090 and BSU6051_RS06085 | -
3-oxoacyl-[acyl-carrier-protein] reductase (n-C10:0) | 3-Oxodecanoyl-[acyl-carrier protein] + proton + Nicotinamide adenine dinucleotide phosphate - reduced ⇌ (R)-3-Hydroxydecanoyl-[acyl-carrier protein] + Nicotinamide adenine dinucleotide phosphate | cytosol | 1.1.1.100 | BSU6051_RS19475 or BSU6051_RS09750 or BSU6051_RS15180 or BSU6051_RS08430 | -
enoyl-[acyl-carrier-protein] reductase (NADPH) (n-C8:0) | proton + Nicotinamide adenine dinucleotide phosphate - reduced + trans-Oct-2-enoyl-[acyl-carrier protein] → Nicotinamide adenine dinucleotide phosphate + Octanoyl-ACP (n-C8:0ACP) | cytosol | 1.3.1.10 | BSU6051_RS04655 | -
8mtnon2eACP[c][e]:nad[c]P+ oxidoreductase (A-specific) | 8-methyl-trans-non-2-enoyl-ACP + proton + Nicotinamide adenine dinucleotide phosphate - reduced → 8-methyl-nonanoyl-ACP + Nicotinamide adenine dinucleotide phosphate | cytosol | 1.3.1.10 | BSU6051_RS04655 | -
8-methyl-nonanoyl-ACPmalonyl-[acyl-carrier-protein] C-acyltransferase (decarboxylating) | 8-methyl-nonanoyl-ACP + proton + Malonyl-[acyl-carrier protein] → 10-methyl-3-oxo-undecanoyl-ACP + acyl carrier protein + Carbon dioxide | cytosol | 2.3.1.41 | BSU6051_RS06090 and BSU6051_RS06085 | -
10-methyl-3-oxo-undecanoyl-ACPNADP+ oxidoreductase | 10-methyl-3-oxo-undecanoyl-ACP + proton + Nicotinamide adenine dinucleotide phosphate - reduced ⇌ 10-methyl-3-hydroxy-undecanoyl-ACP + Nicotinamide adenine dinucleotide phosphate | cytosol | 1.1.1.100 | BSU6051_RS08430 or BSU6051_RS15180 or BSU6051_RS09750 or BSU6051_RS19475 | -
8-methyl-trans-non-2-enoyl-ACPNAD+ oxidoreductase (A-specific) | 8-methyl-trans-non-2-enoyl-ACP + proton + Nicotinamide adenine dinucleotide - reduced → 8-methyl-nonanoyl-ACP + Nicotinamide adenine dinucleotide | cytosol | 1.3.1.9 | BSU6051_RS06285 | -
3-hydroxyacyl-CoA dehydratase (3-hydroxyisobutyryl-CoA) | 2-Methylprop-2-enoyl-CoA + Water → (S)-3-Hydroxyisobutyryl-CoA | cytosol | 4.2.1.17 | BSU6051_RS14730 or BSU6051_RS09060 | -
2-Methylprop-2-enoyl-CoA (2-Methylbut-2-enoyl-CoA) | 2-methylcrotonoyl-CoA(4-) + Water ⇌ (2S,3S)-3-hydroxy-2-methylbutanoyl-CoA(4-) | cytosol | 4.2.1.17 | (BSU6051_RS14730 or BSU6051_RS09060) or BSU6051_RS17005 | -
3-hydroxyacyl-CoA dehydrogenase (2-Methylacetoacetyl-CoA) | (2S,3S)-3-hydroxy-2-methylbutanoyl-CoA(4-) + Nicotinamide adenine dinucleotide ⇌ 2-methylacetoacetyl-CoA(4-) + proton + Nicotinamide adenine dinucleotide - reduced | cytosol | 1.1.1.35 | BSU6051_RS17005 and BSU6051_RS17005 | -
Fatty-Acid- Coenzyme A Ligase (Tetradecanoate) | ATP + Coenzyme A + tetradecanoate (n-C14:0) → AMP + Diphosphate + Tetradecanoyl-CoA (n-C14:0CoA) | cytosol | 6.2.1.3 | BSU6051_RS05550 or BSU6051_RS14740 or BSU6051_RS02335 or BSU6051_RS05595 or BSU6051_RS09620 | -
C160 Fatty Acid Activation | ATP + Coenzyme A + Hexadecanoate (n-C16:0) → AMP + Palmitoyl-CoA (n-C16:0CoA) + Diphosphate | cytosol | 6.2.1.3 | (BSU6051_RS02335 or BSU6051_RS14740 or BSU6051_RS05550 or BSU6051_RS05595 or BSU6051_RS09620) or BSU6051_RS09620 | -
Fatty-Acid- Coenzyme A Ligase (Hexadecenoate) | ATP + Coenzyme A + Hexadecenoate (n-C16:1) ⇌ AMP + Hexadecenoyl-CoA (n-C16:1CoA) + Diphosphate | cytosol | - | BSU6051_RS05550 or BSU6051_RS14740 or BSU6051_RS02335 or BSU6051_RS05595 or BSU6051_RS09620 | -
C180 Fatty Acid Activation | ATP + Coenzyme A + octadecanoate (n-C18:0) → AMP + Diphosphate + Stearoyl-CoA (n-C18:0CoA) | cytosol | 6.2.1.3 | BSU6051_RS14740 or BSU6051_RS02335 or BSU6051_RS05550 or BSU6051_RS09620 or BSU6051_RS05595 | -
C181 Fatty Acid Activation | ATP + Coenzyme A + octadecenoate (n-C18:1) → AMP + Octadecenoyl-CoA (n-C18:1CoA) + Diphosphate | cytosol | 6.2.1.3 | BSU6051_RS14740 or BSU6051_RS02335 or BSU6051_RS05550 or BSU6051_RS05595 or BSU6051_RS09620 | -
fatty-acid--CoA ligase (ANTEISO15) | ATP + Coenzyme A + Fatty acid (Anteiso-C15:0) ⇌ fa4coa,Anteiso-C15:0 CoA Anteisopentadecanoyl-CoA + AMP + Diphosphate | cytosol | 6.2.1.3 | BSU6051_RS09620 or BSU6051_RS05595 or BSU6051_RS05550 or BSU6051_RS14740 or BSU6051_RS02335 | -
fatty-acid--CoA ligase (ANTEISO17) | ATP + Coenzyme A + Fatty acid (Anteiso-C17:0) ⇌ fa12coa,Anteiso-C17:0 CoA Anteisoheptadecanoyl-CoA + AMP + Diphosphate | cytosol | 6.2.1.3 | BSU6051_RS05595 or BSU6051_RS09620 or BSU6051_RS14740 or BSU6051_RS05550 or BSU6051_RS02335 | -
fatty-acid--CoA ligase (ISO14) | ATP + Coenzyme A + Fatty acid (Iso-C14:0) ⇌ AMP + fa1coa,Iso-C14:0 CoA Isotetradecanoyl-CoA + Diphosphate | cytosol | 6.2.1.3 | BSU6051_RS09620 or BSU6051_RS05595 or BSU6051_RS14740 or BSU6051_RS02335 or BSU6051_RS05550 | -
fatty-acid--CoA ligase (ISO15) | ATP + Coenzyme A + Fatty acid (Iso-C15:0) ⇌ AMP + fa3coa,Iso-C15:0 CoA Isopentadecanoyl-CoA + Diphosphate | cytosol | 6.2.1.3 | BSU6051_RS09620 or BSU6051_RS05595 or BSU6051_RS05550 or BSU6051_RS14740 or BSU6051_RS02335 | -
fatty-acid--CoA ligase (ISO16) | ATP + Coenzyme A + Fatty acid (iso-C16:0) ⇌ AMP + fa6coa,Iso-C16:0 CoA Isohexadecanoyl-CoA + Diphosphate | cytosol | 6.2.1.3 | BSU6051_RS05595 or BSU6051_RS09620 or BSU6051_RS05550 or BSU6051_RS14740 or BSU6051_RS02335 | -
fatty-acid--CoA ligase (ISO17) | ATP + Coenzyme A + Fatty acid (Iso-C17:0) ⇌ AMP + fa11coa, Iso-C17:0 CoA Isoheptadecanoyl-CoA + Diphosphate | cytosol | 6.2.1.3 | BSU6051_RS14740 or BSU6051_RS05550 or BSU6051_RS02335 or BSU6051_RS05595 or BSU6051_RS09620 | -
3-hydroxyacyl-CoA dehydrogenase (acetoacetyl-CoA) | Acetoacetyl-CoA + proton + Nicotinamide adenine dinucleotide - reduced ⇌ (S)-3-hydroxybutanoyl-CoA(4-) + Nicotinamide adenine dinucleotide | cytosol | 1.1.1.35 | BSU6051_RS17005 and BSU6051_RS17005 | -
3-hydroxyacyl-CoA dehydratase (3-hydroxybutanoyl-CoA) | (S)-3-hydroxybutanoyl-CoA(4-) ⇌ crotonoyl-CoA(4-) + Water | cytosol | 4.2.1.17 | BSU6051_RS14730 or BSU6051_RS09060 | -
3-hydroxyacyl-CoA dehydrogenase (3-oxohexanoyl-CoA) | 3-Oxohexanoyl-CoA + proton + Nicotinamide adenine dinucleotide - reduced ⇌ (S)-3-Hydroxyhexanoyl-CoA + Nicotinamide adenine dinucleotide | cytosol | 1.1.1.35 | BSU6051_RS17005 and BSU6051_RS17005 | -
3-hydroxyacyl-CoA dehydrogenase (3-oxooctanoyl-CoA) | 3-Oxooctanoyl-CoA + proton + Nicotinamide adenine dinucleotide - reduced ⇌ (S)-3-Hydroxyoctanoyl-CoA + Nicotinamide adenine dinucleotide | cytosol | 1.1.1.35 | BSU6051_RS17005 and BSU6051_RS17005 | -
3-hydroxyacyl-CoA dehydratase (3-hydroxyoctanoyl-CoA) | (S)-3-Hydroxyoctanoyl-CoA ⇌ Water + trans-Oct-2-enoyl-CoA | cytosol | 4.2.1.17 | BSU6051_RS09060 or BSU6051_RS14730 | -
3-hydroxyacyl-CoA dehydrogenase (3-oxodecanoyl-CoA) | 3-Oxodecanoyl-CoA + proton + Nicotinamide adenine dinucleotide - reduced ⇌ (S)-3-Hydroxydecanoyl-CoA + Nicotinamide adenine dinucleotide | cytosol | 1.1.1.35 | BSU6051_RS17005 and BSU6051_RS17005 | -
3-hydroxyacyl-CoA dehydratase (3-hydroxydecanoyl-CoA) | (S)-3-Hydroxydecanoyl-CoA ⇌ trans-Dec-2-enoyl-CoA + Water | cytosol | 4.2.1.17 | BSU6051_RS09060 or BSU6051_RS14730 | -
3-hydroxyacyl-CoA dehydrogenase (3-oxododecanoyl-CoA) | 3-Oxododecanoyl-CoA + proton + Nicotinamide adenine dinucleotide - reduced ⇌ (S)-3-Hydroxydodecanoyl-CoA + Nicotinamide adenine dinucleotide | cytosol | 1.1.1.35 | BSU6051_RS17005 and BSU6051_RS17005 | -
3-hydroxyacyl-CoA dehydratase (3-hydroxydodecanoyl-CoA) | (S)-3-Hydroxydodecanoyl-CoA ⇌ trans-Dodec-2-enoyl-CoA + Water | cytosol | 4.2.1.17 | BSU6051_RS09060 or BSU6051_RS14730 | -
3-hydroxyacyl-CoA dehydrogenase (3-oxotetradecanoyl-CoA) | 3-Oxotetradecanoyl-CoA + proton + Nicotinamide adenine dinucleotide - reduced ⇌ (S)-3-Hydroxytetradecanoyl-CoA + Nicotinamide adenine dinucleotide | cytosol | 1.1.1.35 | BSU6051_RS17005 and BSU6051_RS17005 | -
3-hydroxyacyl-CoA dehydratase (3-hydroxytetradecanoyl-CoA) | (S)-3-Hydroxytetradecanoyl-CoA ⇌ Water + trans-Tetradec-2-enoyl-CoA | cytosol | 4.2.1.17 | BSU6051_RS09060 or BSU6051_RS14730 | -
3-hydroxyacyl-CoA dehydrogenase (3-oxohexadecanoyl-CoA) | 3-oxopalmitoyl-CoA(4-) + proton + Nicotinamide adenine dinucleotide - reduced ⇌ (S)-3-Hydroxyhexadecanoyl-CoA + Nicotinamide adenine dinucleotide | cytosol | 1.1.1.35 | BSU6051_RS17005 and BSU6051_RS17005 | -
3-hydroxyacyl-CoA dehydratase (3-hydroxyhexadecanoyl-CoA) | (S)-3-Hydroxyhexadecanoyl-CoA ⇌ Water + trans-Hexadec-2-enoyl-CoA | cytosol | 4.2.1.17 | BSU6051_RS09060 or BSU6051_RS14730 | -
3-hydroxyadipyl-CoA dehydrogenase (NADH) | (3S)-3-Hydroxyadipyl-CoA + Nicotinamide adenine dinucleotide → proton + Nicotinamide adenine dinucleotide - reduced + 3-Oxoadipyl-CoA | cytosol | 1.1.1.35 | BSU6051_RS17005 and BSU6051_RS17005 | -
beta-ketoacyl-ACP synthase | Acetyl-ACP + proton + Malonyl-[acyl-carrier protein] → acyl carrier protein + Acetoacetyl-ACP + Carbon dioxide | cytosol | 2.3.1.41 | BSU6051_RS06090 and BSU6051_RS06085 | -
3-oxoacyl-[acyl-carrier-protein] reductase (n-C4:0) | Acetoacetyl-ACP + proton + Nicotinamide adenine dinucleotide phosphate - reduced ⇌ (3R)-3-Hydroxyacyl-[acyl-carrier protein] + Nicotinamide adenine dinucleotide phosphate | cytosol | 1.1.1.100 | BSU6051_RS09750 or BSU6051_RS19475 or BSU6051_RS08430 or BSU6051_RS15180 | -